One subsystem of AGORA2 Klebsiella pneumoniae 1162281, a genome-scale metabolic model of Klebsiella pneumoniae 1162281, version 2.01: 16 reactions and 23 genes.
Reactions are grouped by the subsystem they have in other AGORA2 strains.

reaction | equation | compartment | EC | gene rule | PMID
5aizc decarboxylase | 5-amino-1-(5-phospho-D-ribosyl)imidazole-4-carboxylate + H+ => 5-amino-1-(5-phospho-D-ribosyl)imidazole + CO2 | cytoplasm | 4.1.1.21 | (kp1162281_RS13330 and kp1162281_RS13335) or kp1162281_RS13330 or kp1162281_RS13335 | -
5-Hydroxyisourate amidohydrolase | 5-Hydroxyisourate + H2O <=> 5-Hydroxy-2-oxo-4-ureido-2,5-dihydro-1H-imidazole-5-carboxylate + H+ | cytoplasm | - | WP_004893020.1 or kp1162281_RS17245 or WP_004152268.1 | -
Adenosine Deaminase | Adenosine + H2O + H+ => Inosine + Ammonium | cytoplasm | 3.5.4.4 | kp1162281_RS20605 or WP_004151209.1 | -
Purine-Nucleoside Phosphorylase (Inosine) | Inosine + phosphate <=> Hypoxanthine + alpha-D-Ribose 1-phosphate | cytoplasm | 2.4.2.1, 2.4.2.15 | kp1162281_RS18130 or WP_002887789.1 | -
Purine-Nucleoside Phosphorylase (Deoxyinosine) | Deoxyinosine + phosphate <=> 2-Deoxy-D-ribose 1-phosphate + Hypoxanthine | cytoplasm | 2.4.2.1, 2.4.2.4 | kp1162281_RS18130 or WP_002887789.1 | -
Purine-Nucleoside Phosphorylase (Deoxyadenosine) | 2-deoxyadenosine + phosphate <=> 2-Deoxy-D-ribose 1-phosphate + Adenine | cytoplasm | 2.4.2.1 | kp1162281_RS18130 or WP_002887789.1 | -
Purine-Nucleoside Phosphorylase (Deoxyguanosine) | Deoxyguanosine + phosphate <=> 2-Deoxy-D-ribose 1-phosphate + Guanine | cytoplasm | 2.4.2.1, 2.4.2.4 | kp1162281_RS18130 or WP_002887789.1 | -
Guanine Deaminase | Guanine + H2O + H+ => Ammonium + Xanthine | cytoplasm | 3.5.4.3 | kp1162281_RS09695 or WP_019705132.1 or kp1162281_RS20605 or WP_004151209.1 | -
Xanthine phosphoribosyltransferase, reversible | Diphosphate + Xanthosine 5-phosphate <=> 5-Phospho-alpha-D-ribose 1-diphosphate + Xanthine | cytoplasm | 2.4.2.22, 2.4.2.8 | kp1162281_RS22880 or kp1162281_RS04950 or WP_002889733.1 | -
Purine-Nucleoside Phosphorylase (Guanosine) | Guanosine + phosphate <=> Guanine + alpha-D-Ribose 1-phosphate | cytoplasm | 2.4.2.1, 2.4.2.15 | kp1162281_RS18130 or WP_002887789.1 | -
Purine nucleoside:orthophosphate ribosyltransferase | Nebularine + phosphate <=> Purine + alpha-D-Ribose 1-phosphate | cytoplasm | - | WP_002887789.1 | -
adenosine hydrolase | Adenosine + H2O => Adenine + D-ribose | cytoplasm | 3.2.2.8 | kp1162281_RS18340 or kp1162281_RS20350 or WP_026008346.1 or kp1162281_RS11050 | -
allantoinase | Allantoin + H2O => allantoate + H+ | cytoplasm | 3.5.2.5 | WP_004179983.1 | -
Allantoate amidinohydrolase | allantoate + H2O <=> (-)-Ureidoglycolate + Urea | cytoplasm | 3.5.3.4 | WP_019705954.1 | -
(S)(+)-Allantoin racemase | Allantoin <=> (R)-Allantoin | cytoplasm | - | kp1162281_RS09680 | -
5-Nucleotidase (IMP) | H2O + IMP => Inosine + phosphate | cytoplasm | 3.1.3.5, 3.1.3.99 | kp1162281_RS13245 or kp1162281_RS21315 | -

Subsystem: Purine catabolism